Valine, leucine, and isoleucine metabolism in Saccharomyces cerevisiae S288C
Subsystem of cerevisiaeMod1a (notblank/Sacaromises-B-and-C), a genome-scale metabolic model of Saccharomyces cerevisiae S288C. It holds 20 reactions and 12 genes.
The model file names no subsystems; reactions are grouped by the subsystem or pathway that their identifiers have in BiGG, VMH, KEGG or MetaCyc, so a group may be only a fragment of its pathway.

1. 2 aceto 2 hydroxybutanoate synthase  mitochondrial, EC 2.2.1.6
   2-Oxobutanoate + H+ + Pyruvate => (S)-2-Aceto-2-hydroxybutanoate + CO2  (mitochondria)
   Genes: ILV6 [YCL009C] and ILV2 [YMR108W]

2. Ketol acid reductoisomerase  2 Aceto 2 hydroxybutanoate   mitochondrial, EC 1.1.1.86
   (S)-2-Aceto-2-hydroxybutanoate + H+ + NADPH => (R)-2,3-Dihydroxy-3-methylpentanoate + NADP+  (mitochondria)
   Genes: ILV5 [YLR355C]

3. Dihydroxy acid dehydratase  2 3 dihydroxy 3 methylpentanoate   mitochondrial, EC 4.2.1.9
   (R)-2,3-Dihydroxy-3-methylpentanoate => (S)-3-Methyl-2-oxopentanoate + H2O  (mitochondria)
   Genes: ILV3 [YJR016C]

4. Isoleucine transaminase  mitochondrial, EC 2.6.1.42
   2-Oxoglutarate + L-Isoleucine <=> (S)-3-Methyl-2-oxopentanoate + L-Glutamate  (mitochondria)
   Genes: BAT1 [YHR208W]

5. Leucine transaminase  mitochondrial, EC 2.6.1.42, 2.6.1.6, 2.6.1.67
   2-Oxoglutarate + L-Leucine <=> 4-Methyl-2-oxopentanoate + L-Glutamate  (mitochondria)
   Genes: BAT1 [YHR208W]

6. Acetolactate synthase  mitochondrial, EC 2.2.1.6
   H+ + 2 Pyruvate => (S)-2-Acetolactate + CO2  (mitochondria)
   Genes: ILV6 [YCL009C] and ILV2 [YMR108W]

7. Acetohydroxy acid isomeroreductase  mitochondrial, EC 1.1.1.383, 1.1.1.86
   (S)-2-Acetolactate + H+ + NADPH => (R)-2,3-Dihydroxy-3-methylbutanoate + NADP+  (mitochondria)
   Genes: ILV5 [YLR355C]

8. Dihydroxy acid dehydratase  2 3 dihydroxy 3 methylbutanoate   mitochondrial, EC 4.2.1.9
   (R)-2,3-Dihydroxy-3-methylbutanoate => 3-Methyl-2-oxobutanoate + H2O  (mitochondria)
   Genes: ILV3 [YJR016C]

9. 2 isopropylmalate synthase  mitochondrial, EC 2.3.3.13
   3-Methyl-2-oxobutanoate + Acetyl-CoA + H2O => 3-Carboxy-3-hydroxy-4-methylpentanoate + CoA + H+  (mitochondria)
   Genes: LEU4 [YNL104C]

10. Isoleucine transaminase, EC 2.6.1.42
   2-Oxoglutarate + L-Isoleucine <=> (S)-3-Methyl-2-oxopentanoate + L-Glutamate  (cytosol)
   Genes: BAT2 [YJR148W]

11. Leucine transaminase, EC 2.6.1.42, 2.6.1.6, 2.6.1.67
   2-Oxoglutarate + L-Leucine <=> 4-Methyl-2-oxopentanoate + L-Glutamate  (cytosol)
   Genes: BAT2 [YJR148W]

12. Valine transaminase, EC 2.6.1.42, 2.6.1.6
   2-Oxoglutarate + L-Valine <=> 3-Methyl-2-oxobutanoate + L-Glutamate  (cytosol)
   Genes: BAT2 [YJR148W]

13. 2-isopropylmalate synthase, EC 2.3.3.13
   3-Methyl-2-oxobutanoate + Acetyl-CoA + H2O => 3-Carboxy-3-hydroxy-4-methylpentanoate + CoA + H+  (cytosol)
   Genes: LEU9 [YOR108W] or LEU4 [YNL104C]

14. 2-isopropylmalate hydratase, EC 4.2.1.33
   2-Isopropylmaleate + H2O <=> 3-Carboxy-3-hydroxy-4-methylpentanoate  (cytosol)
   Genes: LEU1 [YGL009C]

15. 3-isopropylmalate dehydrogenase, EC 1.1.1.85
   3-Carboxy-2-hydroxy-4-methylpentanoate + NAD+ => 3-Carboxy-4-methyl-2-oxopentanoate + H+ + NADH  (cytosol)
   Genes: LEU2 [YCL018W]

16. 2-Oxo-4-methyl-3-carboxypentanoate decarboxylation, EC 1.1.1.85
   3-Carboxy-4-methyl-2-oxopentanoate + H+ => 4-Methyl-2-oxopentanoate + CO2  (cytosol)
   Genes: BAT2 [YJR148W]

17. 3-isopropylmalate dehydratase, EC 4.2.1.33
   3-Carboxy-2-hydroxy-4-methylpentanoate <=> 2-Isopropylmaleate + H2O  (cytosol)
   Genes: LEU1 [YGL009C]

18. 2 oxo 4 methyl 3 carboxypentanoate decarboxylation, EC 1.1.1.85
   3-Carboxy-4-methyl-2-oxopentanoate + H+ => 4-Methyl-2-oxopentanoate + CO2  (mitochondria)
   Genes: BAT1 [YHR208W]

19. L-threonine deaminase, EC 4.3.1.19
   L-Threonine => 2-Oxobutanoate + Ammonium  (cytosol)
   Genes: CHA1 [YCL064C] or SRY1 [YKL218C]

20. Valine transaminase  mitochondiral, EC 2.6.1.42, 2.6.1.6
   2-Oxoglutarate + L-Valine => 3-Methyl-2-oxobutanoate + L-Glutamate  (mitochondria)
   Genes: BAT1 [YHR208W]

Genes: ILV6, ILV2, ILV3, BAT2, BAT1, LEU2, LEU1, LEU9, LEU4, ILV5, CHA1, SRY1